A KEGG organism pathway
Organism: Sphingomonas sp. MM-1 (Prokaryotes > Bacteria > Alphaproteobacteria > Sphingomonas)
The steps and any description are KEGG's general ones. This genome's genes are matched to them by orthology.

## Reaction sequence 1
(1) D-Fructose 6-phosphate + D-Glyceraldehyde 3-phosphate <=> D-Erythrose 4-phosphate + D-Xylulose 5-phosphate (R01067, EC 2.2.1.1). Catalysed by transketolase: G432_17805.
(2) D-Erythrose 4-phosphate + D-Fructose 6-phosphate <=> Sedoheptulose 7-phosphate + D-Glyceraldehyde 3-phosphate. Sedoheptulose 7-phosphate + D-Glyceraldehyde 3-phosphate <=> D-Erythrose 4-phosphate + D-Fructose 6-phosphate (R08575, EC 2.2.1.2). Catalysed by transaldolase: G432_02545.
(3) Sedoheptulose 7-phosphate + D-Glyceraldehyde 3-phosphate <=> D-Ribose 5-phosphate + D-Xylulose 5-phosphate (R01641, EC 2.2.1.1). Catalysed by transketolase: G432_17805.
(4) D-Xylulose 5-phosphate <=> D-Ribulose 5-phosphate. D-Ribulose 5-phosphate <=> D-Xylulose 5-phosphate (R01529, EC 5.1.3.1). Catalysed by ribulose-phosphate 3-epimerase: G432_07580.
(5) D-Ribulose 5-phosphate <=> D-Ribose 5-phosphate. D-Ribose 5-phosphate <=> D-Ribulose 5-phosphate (R01056, EC 5.3.1.6). Catalysed by ribose 5-phosphate isomerase B: G432_04085.

## Reaction sequence 2
(1) beta-D-Glucose 6-phosphate => D-Glucono-1,5-lactone 6-phosphate. beta-D-Glucose 6-phosphate + NADP+ <=> D-Glucono-1,5-lactone 6-phosphate + NADPH + H+ (R02736, EC 1.1.1.363, 1.1.1.49). Catalysed by glucose-6-phosphate 1-dehydrogenase: G432_09420, G432_16640.
(2) D-Glucono-1,5-lactone 6-phosphate => 6-Phospho-D-gluconate. D-Glucono-1,5-lactone 6-phosphate + H2O <=> 6-Phospho-D-gluconate (R02035, EC 3.1.1.31). Catalysed by 6-phosphogluconolactonase: G432_09415.
(3) 6-Phospho-D-gluconate => 2-Dehydro-3-deoxy-6-phospho-D-gluconate. 6-Phospho-D-gluconate <=> 2-Dehydro-3-deoxy-6-phospho-D-gluconate + H2O (R02036, EC 4.2.1.12). Catalysed by phosphogluconate dehydratase: G432_09410, G432_16645.
(4) 2-Dehydro-3-deoxy-6-phospho-D-gluconate <=> D-Glyceraldehyde 3-phosphate + Pyruvate (R05605, EC 4.1.2.14). Catalysed by 2-dehydro-3-deoxyphosphogluconate aldolase / (4S)-4-hydroxy-2-oxoglutarate aldolase: G432_09405.

## Reaction sequence 3 (genes listed for only part of it)
(1) beta-D-Glucose 6-phosphate => D-Glucono-1,5-lactone 6-phosphate. Reaction R02736 (G432_09420, G432_16640), as in step 1 of reaction sequence 2. Alternatively: beta-D-Glucose 6-phosphate + NAD+ <=> D-Glucono-1,5-lactone 6-phosphate + NADH + H+ (R10907, EC 1.1.1.363). Catalysed by glucose-6-phosphate 1-dehydrogenase: G432_09420, G432_16640.
(2) D-Glucono-1,5-lactone 6-phosphate => 6-Phospho-D-gluconate. Reaction R02035 (G432_09415), as in step 2 of reaction sequence 2.
(3) 6-Phospho-D-gluconate => D-Ribulose 5-phosphate. Reaction R01528 or R10221. No gene is listed for this step.
(4) D-Ribulose 5-phosphate <=> D-Xylulose 5-phosphate. Reaction R01529 (G432_07580), as in step 4 of reaction sequence 1.
(5) From the product of step 3: D-Ribulose 5-phosphate <=> D-Ribose 5-phosphate. Reaction R01056 (G432_04085), as in step 5 of reaction sequence 1.
(6) D-Ribose 5-phosphate + D-Xylulose 5-phosphate <=> Sedoheptulose 7-phosphate + D-Glyceraldehyde 3-phosphate. Reaction R01641 (G432_17805), as in step 3 of reaction sequence 1.
(7) Sedoheptulose 7-phosphate + D-Glyceraldehyde 3-phosphate <=> D-Erythrose 4-phosphate + D-Fructose 6-phosphate. Reaction R08575 (G432_02545), as in step 2 of reaction sequence 1.
(8) D-Erythrose 4-phosphate + D-Xylulose 5-phosphate <=> D-Fructose 6-phosphate + D-Glyceraldehyde 3-phosphate. Reaction R01067 (G432_17805), as in step 1 of reaction sequence 1.
(9) D-Fructose 6-phosphate <=> alpha-D-Glucose 6-phosphate. alpha-D-Glucose 6-phosphate <=> D-Fructose 6-phosphate (R13199, EC 5.3.1.9). Catalysed by glucose-6-phosphate isomerase: pgi (G432_01235).
(10) alpha-D-Glucose 6-phosphate <=> beta-D-Glucose 6-phosphate (R02739, EC 5.3.1.9). Catalysed by glucose-6-phosphate isomerase: pgi.

## Further reactions
- D-Fructose 6-phosphate => D-Fructose 1,6-bisphosphate. ATP + D-Fructose 6-phosphate <=> ADP + D-Fructose 1,6-bisphosphate (R00756, EC 2.7.1.11). Catalysed by 6-phosphofructokinase 2: G432_13180.
- D-Fructose 1,6-bisphosphate <=> D-Glyceraldehyde 3-phosphate. D-Fructose 1,6-bisphosphate <=> Glycerone phosphate + D-Glyceraldehyde 3-phosphate (R01068, EC 4.1.2.13). Catalysed by fructose-bisphosphate aldolase, class I: G432_17830.
- D-Ribose 5-phosphate <=> 5-Phospho-alpha-D-ribose 1-diphosphate. ATP + D-Ribose 5-phosphate <=> AMP + 5-Phospho-alpha-D-ribose 1-diphosphate (R01049, EC 2.7.6.1). Catalysed by ribose-phosphate pyrophosphokinase: G432_09485, G432_19450.
- 2-Dehydro-3-deoxy-D-gluconate => 2-Dehydro-3-deoxy-6-phospho-D-gluconate. ATP + 2-Dehydro-3-deoxy-D-gluconate <=> ADP + 2-Dehydro-3-deoxy-6-phospho-D-gluconate (R01541, EC 2.7.1.45). Catalysed by 2-dehydro-3-deoxygluconokinase: G432_12845.
- D-Fructose 1,6-bisphosphate => D-Fructose 6-phosphate. D-Fructose 1,6-bisphosphate + H2O <=> D-Fructose 6-phosphate + Orthophosphate (R00762, EC 3.1.3.11). Catalysed by fructose-1,6-bisphosphatase II / sedoheptulose-1,7-bisphosphatase: glpX (G432_09620).
- alpha-D-Glucose 6-phosphate <=> beta-D-Fructose 6-phosphate (R02740, EC 5.3.1.9). Catalysed by glucose-6-phosphate isomerase: pgi.
- beta-D-Glucose <=> D-Glucono-1,5-lactone. beta-D-Glucose + NAD+ <=> D-Glucono-1,5-lactone + NADH + H+ (R01520, EC 1.1.1.47). Catalysed by glucose 1-dehydrogenase: G432_13485.
- beta-D-Glucose <=> D-Glucono-1,5-lactone. beta-D-Glucose + NADP+ <=> D-Glucono-1,5-lactone + NADPH + H+ (R01521, EC 1.1.1.47). Catalysed by glucose 1-dehydrogenase: G432_13485.
- D-Glucose => D-Glucono-1,5-lactone. D-Glucose + Ubiquinone <=> D-Glucono-1,5-lactone + Ubiquinol (R06620, EC 1.1.5.2). Catalysed by quinoprotein glucose dehydrogenase: G432_10700.

Name of this pathway: Pentose phosphate pathway - Sphingomonas sp. MM-1
KEGG pathway sphm00030
Class: Metabolism > Carbohydrate metabolism

## Modules complete in this genome
- Glucuronate degradation, glucuronate => pyruvate + glyceraldehyde-3P (M00061)
- PRPP biosynthesis, ribose-5P => PRPP (M00005)
- Pentose phosphate pathway, non-oxidative phase, fructose-6P => ribose-5P (M00007)
- Entner-Doudoroff pathway, glucose-6P => glyceraldehyde-3P + pyruvate (M00008)
